One subsystem of AGORA2 Escherichia coli KTE140, a genome-scale metabolic model of Escherichia coli KTE140, version 2.01: 9 reactions and 17 genes.

1. N-acetylglutamate synthase, EC 2.3.1.1
   Acetyl-CoA + L-glutamate => N-acetyl-L-glutamate(2-) + CoA + H+  (cytosol)
   Genes: 1182720.3.3702_1.peg

2. Acetylornithine deacetylase, reversible, EC 3.5.1.14, 3.5.1.16
   N(2)-acetyl-L-ornithine + H2O <=> Acetate + Ornithine  (cytosol)
   Genes: 1182720.3.2042_14.peg or 1182720.3.2405_10.peg or 1182720.3.3541_14.peg or 1182720.3.4234_8.peg

3. Glycine Amidinotransferase, Cytosolic, EC 2.1.4.1
   L-arginine + Glycine <=> guanidinoacetic acid + Ornithine  (cytosol)
   Genes: A1YQ_RS16650 or A1YQ_RS08130 or A1YQ_RS20930 or A1YQ_RS00175

4. ornithine carbamoyltransferase, EC 2.1.3.3
   Carbamoyl phosphate + Ornithine <=> L-citrulline + H+ + phosphate  (cytosol)
   Genes: 1182720.3.300_21.peg

5. Ornithine Decarboxylase, EC 4.1.1.17
   H+ + Ornithine => CO2 + Putrescine  (cytosol)
   Genes: (WP_001544919.1 or A1YQ_RS05385) or (A1YQ_RS05845 or WP_001120711.1)

6. Spermidine Synthase, EC 2.5.1.16
   S-Adenosylmethioninamine + Putrescine => 5-Methylthioadenosine + H+ + Spermidine  (cytosol)
   Genes: A1YQ_RS20395

7. N-acetyl-g-glutamyl-phosphate reductase, EC 1.2.1.38
   2-acetamido-5-oxopentanoate + NADP+ + phosphate <=> N-acetyl-L-gamma-glutamyl phosphate(3-) + H+ + NADPH  (cytosol)
   Genes: 1182720.3.4926_5.peg

8. L-Glutamate 5-Semialdehyde Dehydratase (Spontaneous)
   L-Glutamate 5-semialdehyde => 1-Pyrroline-5-carboxylate + H2O + H+  (cytosol)

9. L-Glutamine:Pyruvate Aminotransferase, EC 2.6.1.15
   L-glutamine + Pyruvate => 2-oxoglutaramate + L-alanine  (cytosol)
   Genes: WP_000069237.1

Genes: 1182720.3.3702_1.peg, 1182720.3.2042_14.peg, 1182720.3.2405_10.peg, 1182720.3.3541_14.peg, 1182720.3.4234_8.peg, 1182720.3.4926_5.peg, A1YQ_RS16650, A1YQ_RS08130, A1YQ_RS20930, A1YQ_RS00175, 1182720.3.300_21.peg, WP_001544919.1, A1YQ_RS05385, A1YQ_RS05845, WP_001120711.1, A1YQ_RS20395, WP_000069237.1

Subsystem: Urea cycle